Transport, solvent extrusion in an organism or community that the file does not name
Subsystem of SRR9275266.asm1 (Gibbons-Lab/2021_microbiome_course_data), a genome-scale metabolic model of an organism or community that the file does not name. It holds 16 reactions and 6 genes.
The model file names no subsystems; reactions are grouped by the subsystem or pathway that their identifiers have in BiGG, VMH, KEGG or MetaCyc, so a group may be only a fragment of its pathway.

- Ampicillin [cytosol] + H+ [periplasm] -> Ampicillin [extracellular space] + H+ [cytosol]. Ampicilin  transport out via proton antiport TtgABC system  cytoplasmexternal, encoded by k79_126_6 or (k79_134_46 and k79_210_50 and k79_304_95).
- Ampicillin [periplasm] + H+ [periplasm] -> Ampicillin [extracellular space] + H+ [cytosol]. Ampicilin  transport out via proton antiport TtgABC system  periplasmexternal, encoded by k79_126_6 or (k79_134_46 and k79_210_50 and k79_304_95).
- Chloramphenicol [cytosol] + H+ [periplasm] -> Chloramphenicol [extracellular space] + H+ [cytosol]. Chloramphenicol extrusion, encoded by k79_126_6 or (k79_134_46 and k79_210_50 and k79_304_95).
- ATP [cytosol] + Chloramphenicol [cytosol] + H2O [cytosol] -> ADP [cytosol] + Chloramphenicol [extracellular space] + H+ [cytosol] + Phosphate [cytosol]. Chloramphenicol extrusion via ABC system, encoded by k79_37_14.
- Formaldehyde [cytosol] + H+ [periplasm] -> Formaldehyde [extracellular space] + H+ [cytosol]. Formaldehyde extrusion pump, encoded by k79_134_46 and k79_304_95.
- Formaldehyde [cytosol] + H+ [periplasm] -> Formaldehyde [periplasm] + H+ [cytosol]. Formaldehyde extrusion  pp, encoded by k79_282_37.
- H+ [periplasm] + Indole [cytosol] -> H+ [cytosol] + Indole [extracellular space]. Indole transport out via proton antiport  cytosolexternal, encoded by k79_126_6 or (k79_134_46 and k79_210_50 and k79_304_95).
- H+ [periplasm] + Indole [periplasm] -> H+ [cytosol] + Indole [extracellular space]. Indole transport out via proton antiport  periplasmexternal, encoded by k79_126_6 or (k79_134_46 and k79_210_50 and k79_304_95).
- H+ [periplasm] + M-Xylene [cytosol] -> H+ [cytosol] + M-Xylene [extracellular space]. M xylene  transport out via proton antiport  cytosolexternal, encoded by k79_126_6 or (k79_134_46 and k79_210_50 and k79_304_95).
- H+ [periplasm] + M-Xylene [periplasm] -> H+ [cytosol] + M-Xylene [extracellular space]. M xylene transport out via proton antiport  periplasmexternal, encoded by k79_126_6 or (k79_134_46 and k79_210_50 and k79_304_95).
- ATP [cytosol] + H2O [cytosol] + Phenylethyl alcohol [cytosol] -> ADP [cytosol] + H+ [cytosol] + Phenylethyl alcohol [extracellular space] + Phosphate [cytosol]. Phenylethanol extrusiont via ABC system, encoded by k79_37_14.
- H+ [periplasm] + P-methyltoluene [cytosol] -> H+ [cytosol] + P-methyltoluene [extracellular space]. P xylene  transport out via proton antiport  cytosolexternal, encoded by k79_126_6 or (k79_134_46 and k79_210_50 and k79_304_95).
- H+ [periplasm] + P-methyltoluene [periplasm] -> H+ [cytosol] + P-methyltoluene [extracellular space]. P xylene transport out via proton antiport  periplasmexternal, encoded by k79_126_6 or (k79_134_46 and k79_210_50 and k79_304_95).
- H+ [periplasm] + Toluene [cytosol] -> H+ [cytosol] + Toluene [extracellular space]. Toluene  transport out via proton antiport  cytosolexternal, encoded by k79_126_6 or (k79_134_46 and k79_210_50 and k79_304_95).
- H+ [periplasm] + Toluene [periplasm] -> H+ [cytosol] + Toluene [extracellular space]. Toluene transport out via proton antiport  periplasmexternal, encoded by k79_126_6 or (k79_134_46 and k79_210_50 and k79_304_95).
- H+ [periplasm] + Tetracycline [cytosol] -> H+ [cytosol] + Tetracycline [extracellular space]. Tetracycline transport via TtgABC  system, encoded by k79_126_6 or (k79_134_46 and k79_210_50 and k79_304_95).